One subsystem of Lactobacillus kefiranofaciens subsp. kefirgranum DSM 10550 = JCM 8572 (Tjmoutinho/Lactobacillus), a genome-scale metabolic model of Lactobacillus kefiranofaciens subsp. kefirgranum DSM 10550 = JCM 8572: 6 reactions and 1 gene.
The model file names no subsystems; reactions are grouped by the subsystem or pathway that their identifiers have in BiGG, VMH, KEGG or MetaCyc, so a group may be only a fragment of its pathway.

reaction | equation | compartment | EC | gene rule | PMID
Hexanoyl-CoA:acetyl-CoA C-acyltransferase | Acetyl-CoA + Hexanoyl-CoA <-> CoA + 3-Oxooctanoyl-CoA | cytosol | 2.3.1.16 | 1423828_._4_._peg_._1450 | -
Octanoyl-CoA:acetyl-CoA C-acyltransferase | Acetyl-CoA + Octanoyl-CoA <-> CoA + 3-Oxodecanoyl-CoA | cytosol | 2.3.1.16 | 1423828_._4_._peg_._1450 | -
myristoyl-CoA:acetylCoA C-myristoyltransferase | Acetyl-CoA + Myristoyl-CoA <-> CoA + 3-Oxopalmitoyl-CoA | cytosol | 2.3.1.155, 2.3.1.16 | 1423828_._4_._peg_._1450 | -
Decanoyl-CoA:acetyl-CoA C-acyltransferase | Acetyl-CoA + Decanoyl-CoA <-> CoA + 3-Oxododecanoyl-CoA | cytosol | 2.3.1.16 | 1423828_._4_._peg_._1450 | -
butanoyl-CoA:acetyl-CoA C-butanoyltransferase | Acetyl-CoA + Butyryl-CoA <-> CoA + 3-Oxohexanoyl-CoA | cytosol | 2.3.1.16, 2.3.1.9 | 1423828_._4_._peg_._1450 or 1423828_._4_._peg_._1450 | -
Lauroyl-CoA:acetyl-CoA C-acyltransferase | Acetyl-CoA + Lauroyl-CoA <-> CoA + 3-Oxotetradecanoyl-CoA | cytosol | 2.3.1.16 | 1423828_._4_._peg_._1450 | -

Subsystem: Fatty acid elongation